Butanoate metabolism - Paraburkholderia sp. 22B1P
KEGG pathway pazz00650
Organism: Paraburkholderia sp. 22B1P (Prokaryotes > Bacteria > Betaproteobacteria > Paraburkholderia)
The steps and any description are KEGG's general ones. This genome's genes are matched to them by orthology.
Only part of this genome's gene assignments is listed here.
Class: Metabolism > Carbohydrate metabolism

Ketone body biosynthesis, acetyl-CoA => acetoacetate/3-hydroxybutyrate/acetone (module M00088, partly present):
1. Acetyl-CoA <=> Acetoacetyl-CoA. 2 Acetyl-CoA <=> CoA + Acetoacetyl-CoA (R00238, EC 2.3.1.9). Catalysed by acetyl-CoA C-acetyltransferase: PBP221_02120, PBP221_17870, PBP221_17930, PBP221_19700, PBP221_54120, PBP221_82270.
2. Acetoacetyl-CoA + Acetyl-CoA => (S)-3-Hydroxy-3-methylglutaryl-CoA. Reaction R01978.
3. (S)-3-Hydroxy-3-methylglutaryl-CoA => Acetoacetate + Acetyl-CoA. (S)-3-Hydroxy-3-methylglutaryl-CoA <=> Acetyl-CoA + Acetoacetate (R01360, EC 4.1.3.4). Catalysed by hydroxymethylglutaryl-CoA lyase: PBP221_01990, PBP221_34770, PBP221_48580, PBP221_67040, PBP221_75300.
4. Acetoacetate <=> (R)-3-Hydroxybutanoate. (R)-3-Hydroxybutanoate + NAD+ <=> Acetoacetate + NADH + H+ (R01361, EC 1.1.1.30). Catalysed by 3-hydroxybutyrate dehydrogenase: PBP221_21910, PBP221_44550, PBP221_68670.
5. From the product of step 3: Acetoacetate => Acetone. Acetoacetate <=> Acetone + CO2 (R01366, EC 4.1.1.4). Catalysed by acetoacetate decarboxylase: PBP221_44560, PBP221_53820.

GABA (gamma-Aminobutyrate) shunt (module M00027, partly present):
1. L-Glutamate => 4-Aminobutanoate. Reaction R00261.
2. 4-Aminobutanoate <=> Succinate semialdehyde. 4-Aminobutanoate + 2-Oxoglutarate <=> Succinate semialdehyde + L-Glutamate (R01648, EC 2.6.1.19). Catalysed by 4-aminobutyrate aminotransferase: PBP221_51590.
3. Succinate semialdehyde => Succinate. Succinate semialdehyde + NAD+ + H2O <=> Succinate + NADH + H+ (R00713, EC 1.2.1.16). Catalysed by succinate-semialdehyde dehydrogenase / glutarate-semialdehyde dehydrogenase: PBP221_35120, PBP221_37660, PBP221_45650, PBP221_51600, PBP221_57270, gabD (PBP221_57840), PBP221_57860, PBP221_58080, PBP221_58130, PBP221_74730, PBP221_78650, PBP221_78870. Alternatively: Succinate semialdehyde + NADP+ + H2O <=> Succinate + NADPH + H+ (R00714, EC 1.2.1.16, 1.2.1.79). Catalysed by succinate-semialdehyde dehydrogenase / glutarate-semialdehyde dehydrogenase: PBP221_35120, PBP221_37660, PBP221_45650, PBP221_51600, PBP221_57270, gabD, PBP221_57860, PBP221_58080, PBP221_58130, PBP221_74730, PBP221_78650, PBP221_78870.

Further reactions:
  Acetoacetate <=> Acetoacetyl-CoA. Succinyl-CoA + Acetoacetate <=> Succinate + Acetoacetyl-CoA (R00410, EC 2.8.3.5). Catalysed by 3-oxoacid CoA-transferase subunit A: PBP221_10360; 3-oxoacid CoA-transferase subunit B: PBP221_10370.
  Acetoacetate => Acetoacetyl-CoA. ATP + Acetoacetate + CoA <=> AMP + Diphosphate + Acetoacetyl-CoA (R01357, EC 6.2.1.16). Catalysed by acetoacetyl-CoA synthetase: PBP221_58240.
  Propan-2-ol <=> Acetone. Propan-2-ol + NAD+ <=> Acetone + NADH + H+ (R10703, EC 1.1.1.-). Catalysed by alcohol dehydrogenase: PBP221_85170.
  Succinate <=> Fumarate. Quinone + Succinate <=> Hydroquinone + Fumarate (R02164, EC 1.3.5.1). Catalysed by succinate dehydrogenase flavoprotein subunit: sdhA (PBP221_35810), sdhA (PBP221_79380); succinate dehydrogenase iron-sulfur subunit: PBP221_35820, PBP221_79370; succinate dehydrogenase cytochrome b subunit: sdhC (PBP221_35790), sdhC (PBP221_79400); succinate dehydrogenase membrane anchor subunit: sdhD (PBP221_35800), sdhD (PBP221_79390).
  (R)-Malate <=> Pyruvate. (R)-Malate + NAD+ <=> Pyruvate + CO2 + NADH + H+ (R00215, EC 1.1.1.83). Catalysed by tartrate dehydrogenase/decarboxylase / D-malate dehydrogenase: PBP221_66810, PBP221_74720.
  Pyruvate => (S)-2-Acetolactate. (S)-2-Acetolactate + CO2 <=> 2 Pyruvate (R00226, EC 2.2.1.6). Catalysed by acetolactate synthase I/II/III large subunit: PBP221_13080, PBP221_13260, PBP221_22540, PBP221_23070, PBP221_32170, PBP221_34670, PBP221_61550, PBP221_61700, ilvB (PBP221_62440), PBP221_76930, PBP221_85060; acetolactate synthase I/III small subunit: ilvN (PBP221_22530).
  Butanoyl-CoA => Crotonoyl-CoA. Butanoyl-CoA + FAD <=> FADH2 + Crotonoyl-CoA (R01175, EC 1.3.8.1). Catalysed by butyryl-CoA dehydrogenase: PBP221_02100.
  Crotonoyl-CoA <=> (S)-3-Hydroxybutanoyl-CoA. (S)-3-Hydroxybutanoyl-CoA <=> Crotonoyl-CoA + H2O (R03026, EC 4.2.1.150, 4.2.1.17). Catalysed by enoyl-CoA hydratase: PBP221_28710, PBP221_48610, PBP221_58690; short-chain-enoyl-CoA hydratase: PBP221_62900, PBP221_82200.
  (S)-3-Hydroxybutanoyl-CoA <=> Acetoacetyl-CoA. (S)-3-Hydroxybutanoyl-CoA + NAD+ <=> Acetoacetyl-CoA + NADH + H+ (R01975, EC 1.1.1.35). Catalysed by 3-hydroxyacyl-CoA dehydrogenase: PBP221_04020, PBP221_16720, PBP221_57890, PBP221_58030, PBP221_81150.
  (S)-3-Hydroxybutanoyl-CoA <=> Acetoacetyl-CoA. (S)-3-Hydroxybutanoyl-CoA + NADP+ <=> Acetoacetyl-CoA + NADPH + H+ (R01976, EC 1.1.1.157). Catalysed by 3-hydroxybutyryl-CoA dehydrogenase: PBP221_22130, PBP221_35400, PBP221_66760, PBP221_67620.
  (R)-3-Hydroxybutanoyl-CoA <=> Acetoacetyl-CoA. (R)-3-Hydroxybutanoyl-CoA + NADP+ <=> Acetoacetyl-CoA + NADPH + H+ (R01977, EC 1.1.1.36). Catalysed by acetoacetyl-CoA reductase: PBP221_17920, phbB (PBP221_74560).
  (R)-3-Hydroxybutanoyl-CoA <=> Crotonoyl-CoA. (R)-3-Hydroxybutanoyl-CoA <=> Crotonoyl-CoA + H2O (R03027, EC 4.2.1.55). Catalysed by 3-hydroxybutyryl-CoA dehydratase: PBP221_49140.
  (R)-3-Hydroxybutanoyl-CoA <=> Poly-beta-hydroxybutyrate. n (R)-3-Hydroxybutanoyl-CoA <=> Poly-beta-hydroxybutyrate + n CoA (R04254, EC 2.3.1.304). Catalysed by poly[(R)-3-hydroxyalkanoate] polymerase subunit PhaC: phaC (PBP221_17940), phaC (PBP221_49150), PBP221_66510.
  Poly-beta-hydroxybutyrate <=> (R)-3-((R)-3-Hydroxybutanoyloxy)butanoate. Poly-beta-hydroxybutyrate + H2O <=> Poly[(R)-3-hydroxybutanoate]x + (R)-3-((R)-3-Hydroxybutanoyloxy)butanoate (R05118, EC 3.1.1.75). Catalysed by poly(3-hydroxybutyrate) depolymerase: phaZ (PBP221_23170), phaZ (PBP221_35420).
  (R)-3-((R)-3-Hydroxybutanoyloxy)butanoate <=> (R)-3-Hydroxybutanoate. (R)-3-((R)-3-Hydroxybutanoyloxy)butanoate + H2O <=> 2 (R)-3-Hydroxybutanoate (R00048, EC 3.1.1.22). Catalysed by hydroxybutyrate-dimer hydrolase: PBP221_25850.
  4-Hydroxybutanoic acid <=> Succinate semialdehyde. 4-Hydroxybutanoic acid + NAD+ <=> Succinate semialdehyde + NADH + H+ (R01644, EC 1.1.1.61). Catalysed by 4-hydroxybutyrate dehydrogenase: PBP221_09860, PBP221_48490, PBP221_58650.
  Maleic acid <=> Fumarate (R01087, EC 5.2.1.1). Catalysed by maleate isomerase: PBP221_62670, PBP221_79450.
  Succinyl-CoA <=> Succinate. Succinyl-CoA + Acetate <=> Acetyl-CoA + Succinate (R10343, EC 2.8.3.18). Catalysed by succinyl-CoA:acetate CoA-transferase: PBP221_41870.
